De Novo Triacylglycerol Biosynthesis TG(a-21:0/i-14:0/21:0) (SMP0146499, PW148168)

Organism: Mus musculus
Category: Metabolite Pathway / Metabolic
Propagated by homology from PW039359

Summary
A triglyceride (TG, triacylglycerol, TAG, or triacylglyceride) is an ester derived from glycerol and three fatty acids. Triglycerides are the main constituents of body fat in humans and other animals, as well as vegetable fat. They are also present in the blood to enable the bidirectional transference of adipose fat and blood glucose from the liver, and are a major component of human skin oils. (Wikipedia) De novo biosynthesis of triglycerides is also known as the phosphatidic acid pathway, and it is mainly associated with the liver and adipose tissue. All membrane-localized enzymes are coloured dark green in the image. First, dihydroxyacetone phosphate (or glycerone phosphate) from glycolysis is used by the cytosolic enzyme glycerol-3-phosphate dehydrogenase [NAD(+)] to synthesize sn-glycerol 3-phosphate. Second, the mitochondrial outer membrane enzyme glycerol-3-phosphate acyltransferase esterifies an acyl-group to the sn-1 position of sn-glycerol 3-phosphate to form 1-acyl-sn-glycerol 3-phosphate (lysophosphatidic acid or LPA). The next three steps are localized to the endoplasmic reticulum membrane. The enzyme 1-acyl-sn-glycerol-3-phosphate acyltransferase converts LPA into phosphatidic acid (1,2-diacyl-sn-glycerol 3-phosphate) by esterifying an acyl-group to the sn-2 position of the glycerol backbone. Next, magnesium-dependent phosphatidate phosphatase catalyzes the conversion of phosphatidic acid into diacylglycerol. Last, the enzyme diacylglycerol O-acyltransferase synthesizes triacylglycerol from diacylglycerol and a fatty acyl-CoA.

Proteins
Glycerol-3-phosphate dehydrogenase [NAD(+)], cytoplasmic (Gpd1, P13707)

Metabolites
Anteisoheneicosanoyl-CoA; Coenzyme A; DG(a-21:0/i-14:0/0:0); Dihydroxyacetone phosphate; Glycerol 3-phosphate; Heneicosanoyl-CoA; Hydrogen Ion; Isotetradecanoyl-CoA; LysoPA(a-21:0/0:0); NAD; NADH; PA(a-21:0/i-14:0); Phosphate; TG(a-21:0/i-14:0/21:0); Water

Reactions among these elements
1. Dihydroxyacetone phosphate + NADH => Glycerol 3-phosphate + NAD; enzyme: Glycerol-3-phosphate dehydrogenase [NAD(+)], cytoplasmic (Gpd1)
2. Anteisoheneicosanoyl-CoA + Glycerol 3-phosphate => Coenzyme A + LysoPA(a-21:0/0:0); enzyme: Glycerol-3-phosphate acyltransferase (Gpam)
3. LysoPA(a-21:0/0:0) + Isotetradecanoyl-CoA => Coenzyme A + PA(a-21:0/i-14:0); enzyme: 1-Acyl-sn-glycerol-3-phosphate acyltransferase (Agpat2)
4. PA(a-21:0/i-14:0) + Water => DG(a-21:0/i-14:0/0:0) + Phosphate; enzyme: Phosphatidate phosphatase (Lpin1)
5. DG(a-21:0/i-14:0/0:0) + Heneicosanoyl-CoA => TG(a-21:0/i-14:0/21:0) + Coenzyme A; enzyme: Diacylglycerol O-acyltransferase

References
PMID 3027100, PMID 3755721, PMID 3015943, PMID 1721057, PMID 16682971, PMID 16141072, PMID 9299423, PMID 14656967, PMID 15367102, PMID 11792863, PMID 11138012, PMID 9789033